C4 photosynthetic carbon assimilation cycle, PEPCK type in Eubacterium limosum
Subsystem of Generated by homology with MetaCyc database (JunGeng/Microbiota-D3), a genome-scale metabolic model of Eubacterium limosum. It holds 3 reactions and 3 genes.

1. alanine aminotransferase;alanine:2-oxoglutarate aminotransferase;alanine transaminase;glutamatemdashpyruvate aminotransferase;L-alanine:2-oxoglutarate aminotransferase (ALANINE-AMINOTRANSFERASE-RXN), EC 2.6.1.2
   2-oxoglutarate + L-alanine ⇌ L-glutamate + pyruvate  (system)
   Genes: B2M23_RS13120 [WP_038351983.1]

2. aspartate aminotransferase;aspartate transaminase (ASPAMINOTRANS-RXN), EC 2.6.1.1
   2-oxoglutarate + L-aspartate ⇌ L-glutamate + oxaloacetate  (system)
   Genes: B2M23_RS13680 [WP_038350718.1]

3. malate dehydrogenase (oxaloacetate-decarboxylating) (NADP+) (MALIC-NADP-RXN), EC 1.1.1.40
   (S)-malate + NADP+ → CO2 + NADPH + pyruvate  (system)
   Genes: B2M23_RS15505 [WP_038353882.1]